Path2Models BMID000000141610: Nitrogen metabolism
Organism: Yersinia pestis bv. Antiqua (strain Angola)
16 reactions and 14 genes.
The model assigns no subsystems; reactions are grouped by the KEGG pathway of their KEGG reaction, so a group may be only a fragment of its pathway. Arrows are two-way because the pipeline did not curate directions.

1. L-Glutamate:ammonia ligase (ADP-forming) (MNXR32767_i), EC 6.3.1.2
   H(+) + L-glutamine zwitterion + ADP + phosphate <-> NH4(+) + ATP + L-glutamate  (intracellular)
   Genes: YpAngola_A0030 or YpAngola_A0147 or YpAngola_A2130

2. L-Glutamate:NADP+ oxidoreductase (transaminating) (MNXR31609_i), EC 1.4.1.13
   H(+) + 2-oxoglutarate + L-glutamine zwitterion + NADPH <-> NADP(+) + 2 L-glutamate  (intracellular)
   Genes: YpAngola_A1128 or YpAngola_A1129 or YpAngola_A1976 or YpAngola_A4089 or YpAngola_A0334

3. L-glutamate:NAD+ oxidoreductase (transaminating) (MNXR31608_i), EC 1.4.1.14
   H(+) + NADH(2-) + 2-oxoglutarate + L-glutamine zwitterion <-> NAD(+) + 2 L-glutamate  (intracellular)
   Genes: YpAngola_A1128 or YpAngola_A1129 or YpAngola_A1976 or YpAngola_A4089 or YpAngola_A0334

4. L-Glutamate:NADP+ oxidoreductase (deaminating) (MNXR33333_i), EC 1.4.1.13, 1.4.1.2, 1.4.1.3, 1.4.1.4
   H2O + NADP(+) + L-glutamate <-> H(+) + NH4(+) + 2-oxoglutarate + NADPH  (intracellular)
   Genes: YpAngola_A4089 or YpAngola_A1128 or YpAngola_A1129 or YpAngola_A1976

5. L-glutamate:NAD+ oxidoreductase (deaminating) (MNXR32818_i), EC 1.4.1.2, 1.4.1.3, 1.4.1.4
   H2O + NAD(+) + L-glutamate <-> H(+) + NADH(2-) + NH4(+) + 2-oxoglutarate  (intracellular)
   Genes: YpAngola_A4089 or YpAngola_A1128 or YpAngola_A1129 or YpAngola_A1976

6. NIRBD-RXN.c (MNXR55793_i), EC 1.6.6.-, 1.7.1.4
   5 H(+) + 3 NADH(2-) + nitrite <-> NH4(+) + 2 H2O + 3 NAD(+)  (intracellular)
   Genes: YpAngola_A3716

7. nitrite:NAD+ oxidoreductase (MNXR10236_i), EC 1.17.3.2, 1.7.1.1, 1.7.1.2
   H(+) + NADH(2-) + nitrate <-> nitrite + H2O + NAD(+)  (intracellular)
   Genes: YpAngola_A2789 or YpAngola_A2791

8. nitrite:acceptor oxidoreductase (MNXR56726_i), EC 1.7.99.4
   nitrite + H2O + an oxidized electron acceptor <-> nitrate + AH2  (intracellular)
   Genes: YpAngola_A2789 or YpAngola_A2791

9. nitrite:ferredoxin oxidoreductase (MNXR7602_i), EC 1.7.7.2
   nitrite + 2 oxidized ferredoxin + H2O <-> 2 reduced ferredoxin + nitrate  (intracellular)
   Genes: YpAngola_A2789 or YpAngola_A2791

10. reduced ferredoxin:dinitrogen oxidoreductase (ATP-hydrolysing) (MNXR56267_i), EC 1.18.6.1
   8 H(+) + 8 reduced ferredoxin + 16 H2O + 16 ATP + dinitrogen <-> 2 NH4(+) + 8 oxidized ferredoxin + 16 ADP + 16 phosphate + H2  (intracellular)
   Genes: YpAngola_A0321

11. Ammonia:ferredoxin oxidoreductase (MNXR56716_i), EC 1.7.7.1
   7 H(+) + nitrite + 6 reduced ferredoxin <-> NH4(+) + 6 oxidized ferredoxin + 2 H2O  (intracellular)
   Genes: YpAngola_A3716

12. Nitrite reductase (NAD(P)H) (MNXR55794_i), EC 1.7.1.4
   5 H(+) + nitrite + 3 NADPH <-> NH4(+) + 2 H2O + 3 NADP(+)  (intracellular)
   Genes: YpAngola_A3716

13. nitrite:NADP+ oxidoreductase (MNXR6576_i), EC 1.7.1.1, 1.7.1.2, 1.7.1.3
   H(+) + nitrate + NADPH <-> nitrite + H2O + NADP(+)  (intracellular)
   Genes: YpAngola_A2789 or YpAngola_A2791

14. ammonia:ferricytochrome-c oxidoreductase (MNXR16264_i), EC 1.7.2.2
   6 H(+) + nitrite + 6 ferrocytochrome c <-> NH4(+) + 2 H2O + 6 ferricytochrome c  (intracellular)
   Genes: YpAngola_A3716

15. Reduced flavodoxin:dinitrogen oxidoreductase (ATP-hydrolysing) (MNXR59798_i), EC 1.19.6.1
   H2O + ATP + 6 a reduced flavodoxin + dinitrogen <-> 2 NH4(+) + 6 an oxidized flavodoxin + ADP + phosphate  (intracellular)
   Genes: YpAngola_A0321

16. carbonate hydro-lyase (carbon-dioxide-forming) (MNXR2856_i), EC 1.6.5.4, 4.2.1.1
   H(+) + bicarbonate <-> CO(2) + H2O  (intracellular)
   Genes: YpAngola_A1018 or YpAngola_A3272